KBase model GCF_000226625.1: Reactions with no subsystem (part 1 of 2)
Organism: Taylorella asinigenitalis MCE3
190 reactions and 151 genes.

1. citrate hydroxymutase, EC 4.2.1.3
   Citrate ⇌ Isocitrate  (cytosol)
   Genes: TASI_RS03225
   KEGG R01324

2. (S,S)-Butane-2,3-diol:NAD+ oxidoreductase
   NAD + (S,S)-2,3-Butanediol ⇌ NADH + H+ + (S)-Acetoin  (cytosol)
   Genes: TASI_RS04005

3. [Acyl-carrier-protein] acetyltransferase
   CoA + Myristoyl-ACP ⇌ Myristoyl-CoA + ACP  (cytosol)
   Genes: TASI_RS02620

4. myristoyl-glycerol-3-phosphate O-acyltransferase, EC 2.3.1.15
   Glycerol-3-phosphate + Myristoyl-CoA → CoA + 1-tetradecanoyl-sn-glycerol 3-phosphate  (cytosol)
   Genes: TASI_RS03600 and TASI_RS02610

5. myristoyl-1-acylglycerol-3-phosphate O-acyltransferase, EC 2.3.1.51
   H+ + Myristoyl-CoA + 1-tetradecanoyl-sn-glycerol 3-phosphate → CoA + 1,2-ditetradecanoyl-sn-glycerol 3-phosphate  (cytosol)
   Genes: TASI_RS06325

6. stearyl-ACP:[acyl-carrier-protein] transferase, EC 2.3.1.3
   CoA + H+ + Octodecanoyl-ACP ⇌ strcoa + ACP  (cytosol)
   Genes: TASI_RS02620

7. stearoyl-1-acylglycerol-3-phosphate O-acyltransferase, EC 2.3.1.51
   H+ + strcoa + 1-octadecanoyl-sn-glycerol 3-phosphate → CoA + 1,2-dioctadecanoyl-sn-glycerol 3-phosphate  (cytosol)
   Genes: TASI_RS06325

8. 13-methyl-tetra-decanoyl-ACP:[acyl-carrier-protein] transferase, EC 2.3.1.0
   CoA + 2 H+ + 13-methyl-tetra-decanoyl-ACP ⇌ fa3coa + ACP  (cytosol)
   Genes: TASI_RS02620

9. isopentadecanoyl-glycerol-3-phosphate O-acyltransferase, EC 2.3.1.15
   Glycerol-3-phosphate + fa3coa → CoA + 1-isopentadecanoyl-sn-glycerol 3-phosphate  (cytosol)
   Genes: TASI_RS03600 and TASI_RS02610

10. isopentadecanoyl-1-acylglycerol-3-phosphate O-acyltransferase, EC 2.3.1.51
   fa3coa + 1-isopentadecanoyl-sn-glycerol 3-phosphate → CoA + H+ + 1,2-diisopentadecanoyl-sn-glycerol 3-phosphate  (cytosol)
   Genes: TASI_RS06325

11. isopentadecanoyl-Diacylglycerol kinase, EC 2.7.1.107
   ATP + 1,2-Diisopentadecanoyl-sn-glycerol ⇌ ADP + 1,2-diisopentadecanoyl-sn-glycerol 3-phosphate  (cytosol)
   Genes: TASI_RS01730

12. isopentadecanoyl-phosphatidate cytidylyltransferase, EC 2.7.7.41
   CTP + 1,2-diisopentadecanoyl-sn-glycerol 3-phosphate ⇌ PPi + H+ + CDP-1,2-diisopentadecanoylglycerol  (cytosol)
   Genes: TASI_RS04335

13. isopentadecanoyl-CDPdiacylglycerol:sn-glycerol-3-phosphate 3-phosphatidyltransferase, EC 2.7.8.5
   Glycerol-3-phosphate + CDP-1,2-diisopentadecanoylglycerol ⇌ CMP + Diisopentadecanoylphosphatidylglycerophosphate  (cytosol)
   Genes: TASI_RS03890

14. isopentadecanoyl-Phosphatidylglycerophosphate phosphohydrolase, EC 3.1.3.27
   H2O + Diisopentadecanoylphosphatidylglycerophosphate → Phosphate + H+ + Diisopentadecanoylphosphatidylglycerol  (cytosol)
   Genes: TASI_RS01715

15. isopentadecanoyl-cardiolipin synthase
   2 Diisopentadecanoylphosphatidylglycerol ⇌ Glycerol + Isopentadecanoylcardiolipin (B. subtilis)  (cytosol)
   Genes: TASI_RS01445

16. stearoyl-cardiolipin synthase
   2 Phosphatidylglycerol dioctadecanoyl ⇌ Glycerol + Stearoylcardiolipin (B. subtilis)  (cytosol)
   Genes: TASI_RS01445

17. isoheptadecanoyl-cardiolipin synthase
   2 Diisoheptadecanoylphosphatidylglycerol ⇌ Glycerol + Isoheptadecanoylcardiolipin (B. subtilis)  (cytosol)
   Genes: TASI_RS01445

18. anteisoheptadecanoyl-cardiolipin synthase
   2 Dianteisoheptadecanoylphosphatidylglycerol ⇌ Glycerol + Anteisoheptadecanoylcardiolipin (B. subtilis)  (cytosol)
   Genes: TASI_RS01445

19. myristoyl-cardiolipin synthase
   2 Phosphatidylglycerol ditetradecanoyl ⇌ Glycerol + Myristoylcardiolipin (B. subtilis)  (cytosol)
   Genes: TASI_RS01445

20. isohexadecanoyl-cardiolipin synthase
   2 Diisohexadecanoylphosphatidylglycerol ⇌ Glycerol + Isohexadecanoylcardiolipin (B. subtilis)  (cytosol)
   Genes: TASI_RS01445

21. palmitoyl-cardiolipin synthase
   2 Phosphatidylglycerol dihexadecanoyl ⇌ Glycerol + Palmitoylcardiolipin (B. subtilis)  (cytosol)
   Genes: TASI_RS01445

22. isotetradecanoyl-cardiolipin synthase
   2 Diisotetradecanoylphosphatidylglycerol ⇌ Glycerol + Isotetradecanoylcardiolipin (B. subtilis)  (cytosol)
   Genes: TASI_RS01445

23. anteisopentadecanoyl-cardiolipin synthase
   2 Dianteisopentadecanoylphosphatidylglycerol ⇌ Glycerol + Anteisopentadecanoylcardiolipin (B. subtilis)  (cytosol)
   Genes: TASI_RS01445

24. GramNegativeBiomass auto biomass
   35.5403 H2O + 40.1102 ATP + 0.00309647 NAD + 0.00309647 NADP + 0.00309647 CoA + 0.00309647 FAD + 0.00309647 Pyridoxal phosphate + 0.00309647 S-Adenosyl-L-methionine + 0.219088 L-Glutamate + 0.00309647 Heme + 0.00309647 Mn2+ + 0.50987 Glycine + 0.00309647 Zn2+ + 0.427934 L-Alanine + 0.135407 GTP + 0.285438 L-Lysine + 0.200831 L-Aspartate + 0.00309647 GSH + 0.00309647 Sulfate + 0.246697 L-Arginine + 0.0841036 CTP + 0.219088 L-Glutamine + 0.179456 L-Serine + 0.00309647 TPP + 0.00309647 Cu2+ + 0.127801 L-Methionine + 0.0908319 UTP + 0.00309647 Ca2+ + 0.0472019 L-Tryptophan + 0.154519 L-Phenylalanine + 0.120677 L-Tyrosine + 0.0761465 L-Cysteine + 0.00309647 Tetrahydrofolate + 0.00309647 Cl- + 0.375389 L-Leucine + 0.0197719 dATP + 0.00309647 Putrescine + 0.0792636 L-Histidine + 0.184355 L-Proline + 0.200831 L-Asparagine + 0.00309647 Co2+ + 0.352233 L-Valine + 0.211073 L-Threonine + 0.00309647 Calomide + 0.00309647 10-Formyltetrahydrofolate + 0.00309647 K+ + 0.00309647 Riboflavin + 0.0122733 dGTP + 0.00309647 Mg + 0.00309647 Spermidine + 0.241799 L-Isoleucine + 0.00309647 5-Methyltetrahydrofolate + 0.0122733 dCTP + 0.0197719 TTP + 0.00309647 Siroheme + 0.0250106 Bactoprenyl diphosphate + 0.00309647 Fe2+ + 0.00309647 fe3 + 0.00309647 ACP + 0.00309647 2-Demethylmenaquinone 8 + 0.0250106 core oligosaccharide lipid A + 0.00309647 Menaquinone 8 + 0.010648 phosphatidylethanolamine dioctadecanoyl + 0.010648 Phosphatidylglycerol dioctadecanoyl + 0.00309647 Ubiquinone-8 + 0.0250106 Peptidoglycan polymer (n subunits) + 0.010648 Diisoheptadecanoylphosphatidylethanolamine + 0.010648 Dianteisoheptadecanoylphosphatidylethanolamine + 0.010648 Diisoheptadecanoylphosphatidylglycerol + 0.010648 Dianteisoheptadecanoylphosphatidylglycerol + 0.010648 Stearoylcardiolipin (B. subtilis) + 0.010648 Isoheptadecanoylcardiolipin (B. subtilis) + 0.010648 Anteisoheptadecanoylcardiolipin (B. subtilis) + Protein biosynthesis + DNA replication + RNA transcription → 40 ADP + 39.9969 Phosphate + 0.484609 PPi + 40 H+ + 0.00309647 Dimethylbenzimidazole + 0.00309647 Cobinamide + Biomass + 0.00309647 apo-ACP + 0.0250106 Peptidoglycan polymer (n-1 subunits)  (cytosol)

25. Peptidoglycan subunit synthesis
   Undecaprenyl-diphospho-N-acetylmuramoyl--N-acetylglucosamine-L-ala-D-glu-meso-2-6-diaminopimeloyl-D-ala-D-ala + Peptidoglycan polymer (n-1 subunits) ⇌ Bactoprenyl diphosphate + Peptidoglycan polymer (n subunits)  (cytosol)
   Genes: TASI_RS07195

26. 2-methylbutanoyl-CoA:[acyl-carrier-protein] transferase, EC 2.3.1.0
   2-Methylbutyryl-CoA + ACP ⇌ CoA + H+ + 2-methylbutyryl-ACP  (cytosol)
   Genes: TASI_RS02620

27. 4-methyl-3-oxo-hexanoyl-ACP:malonyl-[acyl-carrier-protein] C-acyltransferase (decarboxylating), EC 2.3.1.0
   Malonyl-acyl-carrierprotein- + 2-methylbutyryl-ACP → CO2 + ACP + 4-methyl-3-oxo-hexanoyl-ACP  (cytosol)
   Genes: TASI_RS02635 and TASI_RS02615

28. 2-methylpropionyl-CoA:[acyl-carrier-protein] transferase, EC 2.3.1.0
   Isobutyryl-CoA + ACP ⇌ CoA + H+ + isobutyryl-ACP  (cytosol)
   Genes: TASI_RS02620

29. 2-methylpropionyl-ACP:malonyl-[acyl-carrier-protein] C-acyltransferase (decarboxylating), EC 2.3.1.0
   Malonyl-acyl-carrierprotein- + isobutyryl-ACP → CO2 + ACP + 4-methyl-3-oxo-pentanoyl-ACP  (cytosol)
   Genes: TASI_RS02635 and TASI_RS02615

30. 14-methyl-hexa-decanoyl-ACP:[acyl-carrier-protein] transferase, EC 2.3.1.0
   CoA + 2 H+ + 14-methyl-hexa-decanoyl-ACP ⇌ fa12coa + ACP  (cytosol)
   Genes: TASI_RS02620

31. anteisoheptadecanoyl-1-acylglycerol-3-phosphate O-acyltransferase, EC 2.3.1.51
   fa12coa + 1-anteisoheptadecanoyl-sn-glycerol 3-phosphate → CoA + H+ + 1,2-dianteisoheptadecanoyl-sn-glycerol 3-phosphate  (cytosol)
   Genes: TASI_RS06325

32. anteisoheptadecanoyl-Diacylglycerol kinase, EC 2.7.1.107
   ATP + 1,2-Dianteisoheptadecanoyl-sn-glycerol ⇌ ADP + 1,2-dianteisoheptadecanoyl-sn-glycerol 3-phosphate  (cytosol)
   Genes: TASI_RS01730

33. anteisoheptadecanoyl-phosphatidate cytidylyltransferase, EC 2.7.7.41
   CTP + 1,2-dianteisoheptadecanoyl-sn-glycerol 3-phosphate ⇌ PPi + H+ + CDP-1,2-dianteisoheptadecanoylglycerol  (cytosol)
   Genes: TASI_RS04335

34. anteisoheptadecanoyl-CDPdiacylglycerol:sn-glycerol-3-phosphate 3-phosphatidyltransferase, EC 2.7.8.5
   Glycerol-3-phosphate + CDP-1,2-dianteisoheptadecanoylglycerol ⇌ CMP + Dianteisoheptadecanoylphosphatidylglycerophosphate  (cytosol)
   Genes: TASI_RS03890

35. anteisoheptadecanoyl-Phosphatidylglycerophosphate phosphohydrolase, EC 3.1.3.27
   H2O + Dianteisoheptadecanoylphosphatidylglycerophosphate → Phosphate + H+ + Dianteisoheptadecanoylphosphatidylglycerol  (cytosol)
   Genes: TASI_RS01715

36. anteisoheptadecanoyl-CDPdiacylglycerol-serine O-phosphatidyltransferase, EC 2.7.8.8
   L-Serine + CDP-1,2-dianteisoheptadecanoylglycerol → CMP + 2 H+ + Dianteisoheptadecanoylphosphatidylserine  (cytosol)

37. anteisoheptadecanoyl-phosphatidylserine decarboxylase, EC 4.1.1.65
   2 H+ + Dianteisoheptadecanoylphosphatidylserine → CO2 + Dianteisoheptadecanoylphosphatidylethanolamine  (cytosol)

38. anteisoheptadecanoyl-glycerol-3-phosphate O-acyltransferase, EC 2.3.1.15
   Glycerol-3-phosphate + fa12coa → CoA + 1-anteisoheptadecanoyl-sn-glycerol 3-phosphate  (cytosol)
   Genes: TASI_RS03600 and TASI_RS02610

39. 12-methyl-tetra-decanoyl-ACP:[acyl-carrier-protein] transferase, EC 2.3.1.0
   CoA + 2 H+ + 12-methyl-tetra-decanoyl-ACP ⇌ fa4coa + ACP  (cytosol)
   Genes: TASI_RS02620

40. anteisopentadecanoyl-glycerol-3-phosphate O-acyltransferase, EC 2.3.1.15
   Glycerol-3-phosphate + fa4coa → CoA + 1-anteisopentadecanoyl-sn-glycerol 3-phosphate  (cytosol)
   Genes: TASI_RS03600 and TASI_RS02610

41. anteisopentadecanoyl-1-acylglycerol-3-phosphate O-acyltransferase, EC 2.3.1.51
   fa4coa + 1-anteisopentadecanoyl-sn-glycerol 3-phosphate → CoA + H+ + 1,2-dianteisopentadecanoyl-sn-glycerol 3-phosphate  (cytosol)
   Genes: TASI_RS06325

42. anteisopentadecanoyl-phosphatidate cytidylyltransferase, EC 2.7.7.41
   CTP + 1,2-dianteisopentadecanoyl-sn-glycerol 3-phosphate ⇌ PPi + H+ + CDP-1,2-dianteisopentadecanoylglycerol  (cytosol)
   Genes: TASI_RS04335

43. anteisopentadecanoyl-CDPdiacylglycerol:sn-glycerol-3-phosphate 3-phosphatidyltransferase, EC 2.7.8.5
   Glycerol-3-phosphate + CDP-1,2-dianteisopentadecanoylglycerol ⇌ CMP + Dianteisopentadecanoylphosphatidylglycerophosphate  (cytosol)
   Genes: TASI_RS03890

44. anteisopentadecanoyl-Phosphatidylglycerophosphate phosphohydrolase, EC 3.1.3.27
   H2O + Dianteisopentadecanoylphosphatidylglycerophosphate → Phosphate + H+ + Dianteisopentadecanoylphosphatidylglycerol  (cytosol)
   Genes: TASI_RS01715

45. anteisopentadecanoyl-Diacylglycerol kinase, EC 2.7.1.107
   ATP + 1,2-Dianteisopentadecanoyl-sn-glycerol ⇌ ADP + 1,2-dianteisopentadecanoyl-sn-glycerol 3-phosphate  (cytosol)
   Genes: TASI_RS01730

46. 12-methyl-tridecanoyl-ACP:[acyl-carrier-protein] transferase, EC 2.3.1.0
   CoA + 2 H+ + 12-methyl-tridecanoyl-ACP ⇌ fa1coa + ACP  (cytosol)
   Genes: TASI_RS02620

47. isotetradecanoyl-1-acylglycerol-3-phosphate O-acyltransferase, EC 2.3.1.51
   fa1coa + 1-isotetradecanoyl-sn-glycerol 3-phosphate → CoA + H+ + 1,2-diisotetradecanoyl-sn-glycerol 3-phosphate  (cytosol)
   Genes: TASI_RS06325

48. isotetradecanoyl-phosphatidate cytidylyltransferase, EC 2.7.7.41
   CTP + 1,2-diisotetradecanoyl-sn-glycerol 3-phosphate ⇌ PPi + H+ + CDP-1,2-diisotetradecanoylglycerol  (cytosol)
   Genes: TASI_RS04335

49. isotetradecanoyl-CDPdiacylglycerol:sn-glycerol-3-phosphate 3-phosphatidyltransferase, EC 2.7.8.5
   Glycerol-3-phosphate + CDP-1,2-diisotetradecanoylglycerol ⇌ CMP + Diisotetradecanoylphosphatidylglycerophosphate  (cytosol)
   Genes: TASI_RS03890

50. isotetradecanoyl-Phosphatidylglycerophosphate phosphohydrolase, EC 3.1.3.27
   H2O + Diisotetradecanoylphosphatidylglycerophosphate → Phosphate + H+ + Diisotetradecanoylphosphatidylglycerol  (cytosol)
   Genes: TASI_RS01715

51. isotetradecanoyl-Diacylglycerol kinase, EC 2.7.1.107
   ATP + 1,2-Diisotetradecanoyl-sn-glycerol ⇌ ADP + 1,2-diisotetradecanoyl-sn-glycerol 3-phosphate  (cytosol)
   Genes: TASI_RS01730

52. isotetradecanoyl-glycerol-3-phosphate O-acyltransferase, EC 2.3.1.15
   Glycerol-3-phosphate + fa1coa → CoA + 1-isotetradecanoyl-sn-glycerol 3-phosphate  (cytosol)
   Genes: TASI_RS03600 and TASI_RS02610

53. 15-methyl-hexa-decanoyl-ACP:[acyl-carrier-protein] transferase, EC 2.3.1.0
   CoA + 2 H+ + 15-methyl-hexa-decanoyl-ACP ⇌ fa11coa + ACP  (cytosol)
   Genes: TASI_RS02620

54. isoheptadecanoyl-glycerol-3-phosphate O-acyltransferase, EC 2.3.1.15
   Glycerol-3-phosphate + fa11coa → CoA + 1-isoheptadecanoyl-sn-glycerol 3-phosphate  (cytosol)
   Genes: TASI_RS03600 and TASI_RS02610

55. isoheptadecanoyl-1-acylglycerol-3-phosphate O-acyltransferase, EC 2.3.1.51
   fa11coa + 1-isoheptadecanoyl-sn-glycerol 3-phosphate → CoA + H+ + 1,2-diisoheptadecanoyl-sn-glycerol 3-phosphate  (cytosol)
   Genes: TASI_RS06325

56. isoheptadecanoyl-Diacylglycerol kinase, EC 2.7.1.107
   ATP + 1,2-Diisoheptadecanoyl-sn-glycerol ⇌ ADP + 1,2-diisoheptadecanoyl-sn-glycerol 3-phosphate  (cytosol)
   Genes: TASI_RS01730

57. isoheptadecanoyl-phosphatidate cytidylyltransferase, EC 2.7.7.41
   CTP + 1,2-diisoheptadecanoyl-sn-glycerol 3-phosphate ⇌ PPi + H+ + CDP-1,2-diisoheptadecanoylglycerol  (cytosol)
   Genes: TASI_RS04335

58. isoheptadecanoyl-CDPdiacylglycerol:sn-glycerol-3-phosphate 3-phosphatidyltransferase, EC 2.7.8.5
   Glycerol-3-phosphate + CDP-1,2-diisoheptadecanoylglycerol ⇌ CMP + Diisoheptadecanoylphosphatidylglycerophosphate  (cytosol)
   Genes: TASI_RS03890

59. isoheptadecanoyl-Phosphatidylglycerophosphate phosphohydrolase, EC 3.1.3.27
   H2O + Diisoheptadecanoylphosphatidylglycerophosphate → Phosphate + H+ + Diisoheptadecanoylphosphatidylglycerol  (cytosol)
   Genes: TASI_RS01715

60. isoheptadecanoyl-CDPdiacylglycerol-serine O-phosphatidyltransferase, EC 2.7.8.8
   L-Serine + CDP-1,2-diisoheptadecanoylglycerol → CMP + 2 H+ + Diisoheptadecanoylphosphatidylserine  (cytosol)

61. isoheptadecanoyl-phosphatidylserine decarboxylase, EC 4.1.1.65
   2 H+ + Diisoheptadecanoylphosphatidylserine → CO2 + Diisoheptadecanoylphosphatidylethanolamine  (cytosol)

62. 14-methyl-pentadecanoyl-ACP:[acyl-carrier-protein] transferase, EC 2.3.1.0
   CoA + 2 H+ + 14-methyl-pentadecanoyl-ACP ⇌ fa6coa + ACP  (cytosol)
   Genes: TASI_RS02620

63. isohexadecanoyl-1-acylglycerol-3-phosphate O-acyltransferase, EC 2.3.1.51
   fa6coa + 1-isohexadecanoyl-sn-glycerol 3-phosphate → CoA + H+ + 1,2-diisohexadecanoyl-sn-glycerol 3-phosphate  (cytosol)
   Genes: TASI_RS06325

64. isohexadecanoyl-phosphatidate cytidylyltransferase, EC 2.7.7.41
   CTP + 1,2-diisohexadecanoyl-sn-glycerol 3-phosphate ⇌ PPi + H+ + CDP-1,2-diisohexadecanoylglycerol  (cytosol)
   Genes: TASI_RS04335

65. isohexadecanoyl-CDPdiacylglycerol:sn-glycerol-3-phosphate 3-phosphatidyltransferase, EC 2.7.8.5
   Glycerol-3-phosphate + CDP-1,2-diisohexadecanoylglycerol ⇌ CMP + Diisohexadecanoylphosphatidylglycerophosphate  (cytosol)
   Genes: TASI_RS03890

66. isohexadecanoyl-Phosphatidylglycerophosphate phosphohydrolase, EC 3.1.3.27
   H2O + Diisohexadecanoylphosphatidylglycerophosphate → Phosphate + H+ + Diisohexadecanoylphosphatidylglycerol  (cytosol)
   Genes: TASI_RS01715

67. isohexadecanoyl-Diacylglycerol kinase, EC 2.7.1.107
   ATP + 1,2-Diisohexadecanoyl-sn-glycerol ⇌ ADP + 1,2-diisohexadecanoyl-sn-glycerol 3-phosphate  (cytosol)
   Genes: TASI_RS01730

68. isohexadecanoyl-glycerol-3-phosphate O-acyltransferase, EC 2.3.1.15
   Glycerol-3-phosphate + fa6coa → CoA + 1-isohexadecanoyl-sn-glycerol 3-phosphate  (cytosol)
   Genes: TASI_RS03600 and TASI_RS02610

69. 3-methylbutanoyl-CoA:[acyl-carrier-protein] transferase, EC 2.3.1.0
   Isovaleryl-CoA + ACP ⇌ CoA + H+ + isovaleryl-ACP  (cytosol)
   Genes: TASI_RS02620

70. 3-methylbutanoyl-ACP:malonyl-[acyl-carrier-protein] C-acyltransferase (decarboxylating), EC 2.3.1.0
   Malonyl-acyl-carrierprotein- + isovaleryl-ACP → CO2 + ACP + 5-methyl-3-oxo-hexanoyl-ACP  (cytosol)
   Genes: TASI_RS02635 and TASI_RS02615

71. 5-methyl-3-oxo-hexanoyl-ACP:NADP+ oxidoreductase, EC 1.1.1.0
   NADPH + H+ + 5-methyl-3-oxo-hexanoyl-ACP ⇌ NADP + 5-methyl-3-hydroxy-hexanoyl-ACP  (cytosol)
   Genes: TASI_RS03635 and TASI_RS02625

72. 5-methyl-3-hydroxy-hexanoyl-ACP hydro-lyase, EC 4.2.1.0
   5-methyl-3-hydroxy-hexanoyl-ACP → H2O + 5-methyl-trans-hex-2-enoyl-ACP  (cytosol)

73. 5-methyl-trans-hex-2-enoyl-ACP:NAD+ oxidoreductase (A-specific), EC 1.3.1.0
   NADH + H+ + 5-methyl-trans-hex-2-enoyl-ACP → NAD + 5-methyl-hexanoyl-ACP  (cytosol)
   Genes: TASI_RS01490

74. 5-methyl-hexanoyl-ACP:malonyl-[acyl-carrier-protein] C-acyltransferase (decarboxylating), EC 2.3.1.0
   Malonyl-acyl-carrierprotein- + 5-methyl-hexanoyl-ACP → CO2 + ACP + 7-methyl-3-oxo-octanoyl-ACP  (cytosol)
   Genes: TASI_RS02635 and TASI_RS02615

75. 7-methyl-3-oxo-octanoyl-ACP:NADP+ oxidoreductase, EC 1.1.1.0
   NADPH + H+ + 7-methyl-3-oxo-octanoyl-ACP ⇌ NADP + 7-methyl-3-hydroxy-octanoyl-ACP  (cytosol)
   Genes: TASI_RS03635 and TASI_RS02625

76. 7-methyl-3-hydroxy-octanoyl-ACP hydro-lyase, EC 4.2.1.0
   7-methyl-3-hydroxy-octanoyl-ACP → H2O + 7-methyl-trans-oct-2-enoyl-ACP  (cytosol)

77. 7-methyl-trans-oct-2-enoyl-ACP:NAD+ oxidoreductase (A-specific), EC 1.3.1.0
   NADH + H+ + 7-methyl-trans-oct-2-enoyl-ACP → NAD + 7-methyl-octanoyl-ACP  (cytosol)
   Genes: TASI_RS01490

78. 7-methyl-octanoyl-ACP:malonyl-[acyl-carrier-protein] C-acyltransferase (decarboxylating), EC 2.3.1.0
   Malonyl-acyl-carrierprotein- + 7-methyl-octanoyl-ACP → CO2 + ACP + 9-methyl-3-oxo-decanoyl-ACP  (cytosol)
   Genes: TASI_RS02635 and TASI_RS02615

79. 9-methyl-3-oxo-decanoyl-ACP:NADP+ oxidoreductase, EC 1.1.1.0
   NADPH + H+ + 9-methyl-3-oxo-decanoyl-ACP ⇌ NADP + 9-methyl-3-hydroxy-decanoyl-ACP  (cytosol)
   Genes: TASI_RS03635 and TASI_RS02625

80. 9-methyl-3-hydroxy-decanoyl-ACP hydro-lyase, EC 4.2.1.0
   9-methyl-3-hydroxy-decanoyl-ACP → H2O + 9-methyl-trans-dec-2-enoyl-ACP  (cytosol)

81. 9-methyl-trans-dec-2-enoyl-ACP:NAD+ oxidoreductase (A-specific), EC 1.3.1.0
   NADH + H+ + 9-methyl-trans-dec-2-enoyl-ACP → NAD + 9-methyl-decanoyl-ACP  (cytosol)
   Genes: TASI_RS01490

82. 9-methyl-decanoyl-ACP:malonyl-[acyl-carrier-protein] C-acyltransferase (decarboxylating), EC 2.3.1.0
   Malonyl-acyl-carrierprotein- + 9-methyl-decanoyl-ACP → CO2 + ACP + 11-methyl-3-oxo-dodecanoyl-ACP  (cytosol)
   Genes: TASI_RS02635 and TASI_RS02615

83. 11-methyl-3-oxo-dodecanoyl-ACP:NADP+ oxidoreductase, EC 1.1.1.0
   NADPH + H+ + 11-methyl-3-oxo-dodecanoyl-ACP ⇌ NADP + 11-methyl-3-hydroxy-dodecanoyl-ACP  (cytosol)
   Genes: TASI_RS03635 and TASI_RS02625

84. 11-methyl-3-hydroxy-dodecanoyl-ACP hydro-lyase, EC 4.2.1.0
   11-methyl-3-hydroxy-dodecanoyl-ACP → H2O + 11-methyl-trans-dodec-2-enoyl-ACP  (cytosol)

85. 11-methyl-trans-dodec-2-enoyl-ACP:NAD+ oxidoreductase (A-specific), EC 1.3.1.0
   NADH + H+ + 11-methyl-trans-dodec-2-enoyl-ACP → NAD + 11-methyl-dodecanoyl-ACP  (cytosol)
   Genes: TASI_RS01490

86. 11-methyl-dodecanoyl-ACP:malonyl-[acyl-carrier-protein] C-acyltransferase (decarboxylating), EC 2.3.1.0
   Malonyl-acyl-carrierprotein- + 11-methyl-dodecanoyl-ACP → CO2 + ACP + 13-methyl-3-oxo-tetra-decanoyl-ACP  (cytosol)
   Genes: TASI_RS02635 and TASI_RS02615

87. 13-methyl-3-oxo-tetra-decanoyl-ACP:NADP+ oxidoreductase, EC 1.1.1.0
   NADPH + H+ + 13-methyl-3-oxo-tetra-decanoyl-ACP ⇌ NADP + 13-methyl-3-hydroxy-tetra-decanoyl-ACP  (cytosol)
   Genes: TASI_RS03635 and TASI_RS02625

88. 13-methyl-3-hydroxy-tetra-decanoyl-ACP hydro-lyase, EC 4.2.1.0
   13-methyl-3-hydroxy-tetra-decanoyl-ACP → H2O + 13-methyl-trans-tetra-dec-2-enoyl-ACP  (cytosol)

89. 13-methyl-trans-tetra-dec-2-enoyl-ACP:NAD+ oxidoreductase (A-specific), EC 1.3.1.0
   NADH + H+ + 13-methyl-trans-tetra-dec-2-enoyl-ACP → NAD + 13-methyl-tetra-decanoyl-ACP  (cytosol)
   Genes: TASI_RS01490

90. 13-methyl-tetra-decanoyl-ACP:malonyl-[acyl-carrier-protein] C-acyltransferase (decarboxylating), EC 2.3.1.0
   Malonyl-acyl-carrierprotein- + 13-methyl-tetra-decanoyl-ACP → CO2 + ACP + 15-methyl-3-oxo-hexa-decanoyl-ACP  (cytosol)
   Genes: TASI_RS02635 and TASI_RS02615

91. 15-methyl-3-oxo-hexa-decanoyl-ACP:NADP+ oxidoreductase, EC 1.1.1.0
   NADPH + H+ + 15-methyl-3-oxo-hexa-decanoyl-ACP ⇌ NADP + 15-methyl-3-hydroxy-hexa-decanoyl-ACP  (cytosol)
   Genes: TASI_RS03635 and TASI_RS02625